A KEGG organism pathway
Organism: Achromobacter spanius (Prokaryotes > Bacteria > Betaproteobacteria > Achromobacter)
Derived from the reference map by orthology, which does not show that the pathway is active here.

## Reaction sequence 1
1. Acetyl-[acyl-carrier protein] + Malonyl-[acyl-carrier protein] => Acetoacetyl-[acp]. Acetyl-[acyl-carrier protein] + Malonyl-[acyl-carrier protein] <=> Acetoacetyl-[acp] + CO2 + Acyl-carrier protein (R04355, EC 2.3.1.179, 2.3.1.41). Catalysed by 3-oxoacyl-[acyl-carrier-protein] synthase I: CVS48_15420; 3-oxoacyl-[acyl-carrier-protein] synthase II: CVS48_15405, fabF (CVS48_28305).
2. Acetoacetyl-[acp] => (3R)-3-Hydroxybutanoyl-[acyl-carrier protein]. (3R)-3-Hydroxybutanoyl-[acyl-carrier protein] + NADP+ <=> Acetoacetyl-[acp] + NADPH + H+ (R04533, EC 1.1.1.100). Catalysed by 3-oxoacyl-[acyl-carrier protein] reductase: CVS48_02240, CVS48_02395, CVS48_09030, CVS48_09215, CVS48_09320, fabG (CVS48_10240), CVS48_11200, CVS48_13635, CVS48_13950, CVS48_14115, CVS48_15410, CVS48_15830, CVS48_15980, CVS48_20845, CVS48_22615, CVS48_25885, fabG (CVS48_28315).
3. (3R)-3-Hydroxybutanoyl-[acyl-carrier protein] => But-2-enoyl-[acyl-carrier protein]. (3R)-3-Hydroxybutanoyl-[acyl-carrier protein] <=> But-2-enoyl-[acyl-carrier protein] + H2O (R04428, EC 4.2.1.59). Catalysed by 3-hydroxyacyl-[acyl-carrier-protein] dehydratase: fabZ (CVS48_17175).
4. But-2-enoyl-[acyl-carrier protein] => Butyryl-[acp]. Butyryl-[acp] + NAD+ <=> But-2-enoyl-[acyl-carrier protein] + NADH + H+ (R04429, EC 1.3.1.9). Catalysed by enoyl-[acyl-carrier protein] reductase I: CVS48_02860, CVS48_13155; enoyl-[acyl-carrier protein] reductase / trans-2-enoyl-CoA reductase (NAD+): CVS48_19680; enoyl-[acyl-carrier protein] reductase II: CVS48_25215. Alternatively: Butyryl-[acp] + NADP+ <=> But-2-enoyl-[acyl-carrier protein] + NADPH + H+ (R04430, EC 1.3.1.10). Catalysed by enoyl-[acyl-carrier protein] reductase I: CVS48_02860, CVS48_13155.
5. Butyryl-[acp] + Malonyl-[acyl-carrier protein] => 3-Oxohexanoyl-[acp]. Butyryl-[acp] + Malonyl-[acyl-carrier protein] <=> 3-Oxohexanoyl-[acp] + CO2 + Acyl-carrier protein (R04952, EC 2.3.1.179, 2.3.1.41). Catalysed by 3-oxoacyl-[acyl-carrier-protein] synthase I: CVS48_15420; 3-oxoacyl-[acyl-carrier-protein] synthase II: CVS48_15405, fabF.
6. 3-Oxohexanoyl-[acp] => (3R)-3-Hydroxyhexanoyl-[acyl-carrier protein]. (3R)-3-Hydroxyhexanoyl-[acyl-carrier protein] + NADP+ <=> 3-Oxohexanoyl-[acp] + NADPH + H+ (R04953, EC 1.1.1.100). Catalysed by 3-oxoacyl-[acyl-carrier protein] reductase: CVS48_02240, CVS48_02395, CVS48_09030, CVS48_09215, CVS48_09320, fabG, CVS48_11200, CVS48_13635, CVS48_13950, CVS48_14115, CVS48_15410, CVS48_15830, CVS48_15980, CVS48_20845, CVS48_22615, CVS48_25885.
7. (3R)-3-Hydroxyhexanoyl-[acyl-carrier protein] => trans-Hex-2-enoyl-[acp]. (3R)-3-Hydroxyhexanoyl-[acyl-carrier protein] <=> trans-Hex-2-enoyl-[acp] + H2O (R04954, EC 4.2.1.59). Catalysed by 3-hydroxyacyl-[acyl-carrier-protein] dehydratase: fabZ.
8. trans-Hex-2-enoyl-[acp] => Hexanoyl-[acp]. Hexanoyl-[acp] + NAD+ <=> trans-Hex-2-enoyl-[acp] + NADH + H+ (R04955, EC 1.3.1.9). Catalysed by enoyl-[acyl-carrier protein] reductase I: CVS48_02860, CVS48_13155; enoyl-[acyl-carrier protein] reductase / trans-2-enoyl-CoA reductase (NAD+): CVS48_19680; enoyl-[acyl-carrier protein] reductase II: CVS48_25215. Alternatively: Hexanoyl-[acp] + NADP+ <=> trans-Hex-2-enoyl-[acp] + NADPH + H+ (R04956, EC 1.3.1.10). Catalysed by enoyl-[acyl-carrier protein] reductase I: CVS48_02860, CVS48_13155.
9. Hexanoyl-[acp] + Malonyl-[acyl-carrier protein] => 3-Oxooctanoyl-[acp]. Hexanoyl-[acp] + Malonyl-[acyl-carrier protein] <=> 3-Oxooctanoyl-[acp] + CO2 + Acyl-carrier protein (R04957, EC 2.3.1.179, 2.3.1.41). Catalysed by 3-oxoacyl-[acyl-carrier-protein] synthase I: CVS48_15420; 3-oxoacyl-[acyl-carrier-protein] synthase II: CVS48_15405, fabF.
10. 3-Oxooctanoyl-[acp] => (3R)-3-Hydroxyoctanoyl-[acyl-carrier protein]. (3R)-3-Hydroxyoctanoyl-[acyl-carrier protein] + NADP+ <=> 3-Oxooctanoyl-[acp] + NADPH + H+ (R04536, EC 1.1.1.100). Catalysed by 3-oxoacyl-[acyl-carrier protein] reductase: CVS48_02240, CVS48_02395, CVS48_09030, CVS48_09215, CVS48_09320, fabG, CVS48_11200, CVS48_13635, CVS48_13950, CVS48_14115, CVS48_15410, CVS48_15830, CVS48_15980, CVS48_20845, CVS48_22615, CVS48_25885.
11. (3R)-3-Hydroxyoctanoyl-[acyl-carrier protein] => trans-Oct-2-enoyl-[acp]. (3R)-3-Hydroxyoctanoyl-[acyl-carrier protein] <=> trans-Oct-2-enoyl-[acp] + H2O (R04537, EC 4.2.1.59). Catalysed by 3-hydroxyacyl-[acyl-carrier-protein] dehydratase: fabZ.
12. trans-Oct-2-enoyl-[acp] => Octanoyl-[acp]. Octanoyl-[acp] + NAD+ <=> trans-Oct-2-enoyl-[acp] + NADH + H+ (R04958, EC 1.3.1.9). Catalysed by enoyl-[acyl-carrier protein] reductase I: CVS48_02860, CVS48_13155; enoyl-[acyl-carrier protein] reductase / trans-2-enoyl-CoA reductase (NAD+): CVS48_19680; enoyl-[acyl-carrier protein] reductase II: CVS48_25215. Alternatively: Octanoyl-[acp] + NADP+ <=> trans-Oct-2-enoyl-[acp] + NADPH + H+ (R04959, EC 1.3.1.10). Catalysed by enoyl-[acyl-carrier protein] reductase I: CVS48_02860, CVS48_13155.
13. Octanoyl-[acp] + Malonyl-[acyl-carrier protein] => 3-Oxodecanoyl-[acp]. Octanoyl-[acp] + Malonyl-[acyl-carrier protein] <=> 3-Oxodecanoyl-[acp] + CO2 + Acyl-carrier protein (R04960, EC 2.3.1.179, 2.3.1.41). Catalysed by 3-oxoacyl-[acyl-carrier-protein] synthase I: CVS48_15420; 3-oxoacyl-[acyl-carrier-protein] synthase II: CVS48_15405, fabF.
14. 3-Oxodecanoyl-[acp] => (3R)-3-Hydroxydecanoyl-[acyl-carrier protein]. (3R)-3-Hydroxydecanoyl-[acyl-carrier protein] + NADP+ <=> 3-Oxodecanoyl-[acp] + NADPH (R04534, EC 1.1.1.100). Catalysed by 3-oxoacyl-[acyl-carrier protein] reductase: CVS48_02240, CVS48_02395, CVS48_09030, CVS48_09215, CVS48_09320, fabG, CVS48_11200, CVS48_13635, CVS48_13950, CVS48_14115, CVS48_15410, CVS48_15830, CVS48_15980, CVS48_20845, CVS48_22615, CVS48_25885.
15. (3R)-3-Hydroxydecanoyl-[acyl-carrier protein] => trans-Dec-2-enoyl-[acp]. (3R)-3-Hydroxydecanoyl-[acyl-carrier protein] <=> trans-Dec-2-enoyl-[acp] + H2O (R04535, EC 4.2.1.59). Catalysed by 3-hydroxyacyl-[acyl-carrier-protein] dehydratase: fabZ.
16. trans-Dec-2-enoyl-[acp] => Decanoyl-[acp]. Decanoyl-[acp] + NAD+ <=> trans-Dec-2-enoyl-[acp] + NADH + H+ (R04961, EC 1.3.1.9). Catalysed by enoyl-[acyl-carrier protein] reductase I: CVS48_02860, CVS48_13155; enoyl-[acyl-carrier protein] reductase / trans-2-enoyl-CoA reductase (NAD+): CVS48_19680; enoyl-[acyl-carrier protein] reductase II: CVS48_25215. Alternatively: Decanoyl-[acp] + NADP+ <=> trans-Dec-2-enoyl-[acp] + NADPH + H+ (R04962, EC 1.3.1.10). Catalysed by enoyl-[acyl-carrier protein] reductase I: CVS48_02860, CVS48_13155.
17. Decanoyl-[acp] + Malonyl-[acyl-carrier protein] => 3-Oxododecanoyl-[acp]. Decanoyl-[acp] + Malonyl-[acyl-carrier protein] <=> 3-Oxododecanoyl-[acp] + CO2 + Acyl-carrier protein (R04963, EC 2.3.1.179, 2.3.1.41). Catalysed by 3-oxoacyl-[acyl-carrier-protein] synthase I: CVS48_15420; 3-oxoacyl-[acyl-carrier-protein] synthase II: CVS48_15405, fabF.
18. 3-Oxododecanoyl-[acp] => (3R)-3-Hydroxydodecanoyl-[acyl-carrier protein]. (3R)-3-Hydroxydodecanoyl-[acyl-carrier protein] + NADP+ <=> 3-Oxododecanoyl-[acp] + NADPH + H+ (R04964, EC 1.1.1.100). Catalysed by 3-oxoacyl-[acyl-carrier protein] reductase: CVS48_02240, CVS48_02395, CVS48_09030, CVS48_09215, CVS48_09320, fabG, CVS48_11200, CVS48_13635, CVS48_13950, CVS48_14115, CVS48_15410, CVS48_15830, CVS48_15980, CVS48_20845, CVS48_22615, CVS48_25885.
19. (3R)-3-Hydroxydodecanoyl-[acyl-carrier protein] => trans-Dodec-2-enoyl-[acp]. (3R)-3-Hydroxydodecanoyl-[acyl-carrier protein] <=> trans-Dodec-2-enoyl-[acp] + H2O (R04965, EC 4.2.1.59). Catalysed by 3-hydroxyacyl-[acyl-carrier-protein] dehydratase: fabZ.
20. trans-Dodec-2-enoyl-[acp] => Dodecanoyl-[acyl-carrier protein]. Dodecanoyl-[acyl-carrier protein] + NAD+ <=> trans-Dodec-2-enoyl-[acp] + NADH + H+ (R04724, EC 1.3.1.9). Catalysed by enoyl-[acyl-carrier protein] reductase I: CVS48_02860, CVS48_13155; enoyl-[acyl-carrier protein] reductase / trans-2-enoyl-CoA reductase (NAD+): CVS48_19680; enoyl-[acyl-carrier protein] reductase II: CVS48_25215. Alternatively: Dodecanoyl-[acyl-carrier protein] + NADP+ <=> trans-Dodec-2-enoyl-[acp] + NADPH + H+ (R04725, EC 1.3.1.10). Catalysed by enoyl-[acyl-carrier protein] reductase I: CVS48_02860, CVS48_13155.
21. Dodecanoyl-[acyl-carrier protein] + Malonyl-[acyl-carrier protein] => 3-Oxotetradecanoyl-[acp]. Dodecanoyl-[acyl-carrier protein] + Malonyl-[acyl-carrier protein] <=> 3-Oxotetradecanoyl-[acp] + CO2 + Acyl-carrier protein (R04726, EC 2.3.1.179, 2.3.1.41). Catalysed by 3-oxoacyl-[acyl-carrier-protein] synthase I: CVS48_15420; 3-oxoacyl-[acyl-carrier-protein] synthase II: CVS48_15405, fabF.
22. 3-Oxotetradecanoyl-[acp] => (3R)-3-Hydroxytetradecanoyl-[acyl-carrier protein]. (3R)-3-Hydroxytetradecanoyl-[acyl-carrier protein] + NADP+ <=> 3-Oxotetradecanoyl-[acp] + NADPH + H+ (R04566, EC 1.1.1.100). Catalysed by 3-oxoacyl-[acyl-carrier protein] reductase: CVS48_02240, CVS48_02395, CVS48_09030, CVS48_09215, CVS48_09320, fabG, CVS48_11200, CVS48_13635, CVS48_13950, CVS48_14115, CVS48_15410, CVS48_15830, CVS48_15980, CVS48_20845, CVS48_22615, CVS48_25885.
23. (3R)-3-Hydroxytetradecanoyl-[acyl-carrier protein] => trans-Tetradec-2-enoyl-[acp]. (3R)-3-Hydroxytetradecanoyl-[acyl-carrier protein] <=> trans-Tetradec-2-enoyl-[acp] + H2O (R04568, EC 4.2.1.59). Catalysed by 3-hydroxyacyl-[acyl-carrier-protein] dehydratase: fabZ.
24. trans-Tetradec-2-enoyl-[acp] => Tetradecanoyl-[acp]. Tetradecanoyl-[acp] + NAD+ <=> trans-Tetradec-2-enoyl-[acp] + NADH + H+ (R04966, EC 1.3.1.9). Catalysed by enoyl-[acyl-carrier protein] reductase I: CVS48_02860, CVS48_13155; enoyl-[acyl-carrier protein] reductase / trans-2-enoyl-CoA reductase (NAD+): CVS48_19680; enoyl-[acyl-carrier protein] reductase II: CVS48_25215. Alternatively: Tetradecanoyl-[acp] + NADP+ <=> trans-Tetradec-2-enoyl-[acp] + NADPH + H+ (R04967, EC 1.3.1.10). Catalysed by enoyl-[acyl-carrier protein] reductase I: CVS48_02860, CVS48_13155.
25. Tetradecanoyl-[acp] + Malonyl-[acyl-carrier protein] => 3-Oxohexadecanoyl-[acp]. Tetradecanoyl-[acp] + Malonyl-[acyl-carrier protein] <=> 3-Oxohexadecanoyl-[acp] + CO2 + Acyl-carrier protein (R04968, EC 2.3.1.179, 2.3.1.41). Catalysed by 3-oxoacyl-[acyl-carrier-protein] synthase I: CVS48_15420; 3-oxoacyl-[acyl-carrier-protein] synthase II: CVS48_15405, fabF.
26. 3-Oxohexadecanoyl-[acp] => (3R)-3-Hydroxypalmitoyl-[acyl-carrier protein]. (3R)-3-Hydroxypalmitoyl-[acyl-carrier protein] + NADP+ <=> 3-Oxohexadecanoyl-[acp] + NADPH + H+ (R04543, EC 1.1.1.100). Catalysed by 3-oxoacyl-[acyl-carrier protein] reductase: CVS48_02240, CVS48_02395, CVS48_09030, CVS48_09215, CVS48_09320, fabG, CVS48_11200, CVS48_13635, CVS48_13950, CVS48_14115, CVS48_15410, CVS48_15830, CVS48_15980, CVS48_20845, CVS48_22615, CVS48_25885.
27. (3R)-3-Hydroxypalmitoyl-[acyl-carrier protein] => trans-Hexadec-2-enoyl-[acp]. (3R)-3-Hydroxypalmitoyl-[acyl-carrier protein] <=> trans-Hexadec-2-enoyl-[acp] + H2O (R04544, EC 4.2.1.59). Catalysed by 3-hydroxyacyl-[acyl-carrier-protein] dehydratase: fabZ.
28. trans-Hexadec-2-enoyl-[acp] => Hexadecanoyl-[acp]. Hexadecanoyl-[acp] + NAD+ <=> trans-Hexadec-2-enoyl-[acp] + NADH + H+ (R04969, EC 1.3.1.9). Catalysed by enoyl-[acyl-carrier protein] reductase I: CVS48_02860, CVS48_13155; enoyl-[acyl-carrier protein] reductase / trans-2-enoyl-CoA reductase (NAD+): CVS48_19680; enoyl-[acyl-carrier protein] reductase II: CVS48_25215. Alternatively: Hexadecanoyl-[acp] + NADP+ <=> trans-Hexadec-2-enoyl-[acp] + NADPH + H+ (R04970, EC 1.3.1.10). Catalysed by enoyl-[acyl-carrier protein] reductase I: CVS48_02860, CVS48_13155.

## Reaction sequence 2
1. Palmitoyl-CoA => trans-Hexadec-2-enoyl-CoA. Palmitoyl-CoA + FAD <=> trans-Hexadec-2-enoyl-CoA + FADH2 (R01279, EC 1.3.8.7, 1.3.8.8, 1.3.99.-). Catalysed by acyl-CoA dehydrogenase: CVS48_01205, CVS48_09765, CVS48_11225, CVS48_17050, CVS48_19505, CVS48_23445; long-chain-acyl-CoA dehydrogenase: CVS48_25880; acyl-CoA dehydrogenase: CVS48_23840.
2. trans-Hexadec-2-enoyl-CoA <=> (S)-3-Hydroxyhexadecanoyl-CoA. (S)-3-Hydroxyhexadecanoyl-CoA <=> trans-Hexadec-2-enoyl-CoA + H2O (R04738, EC 4.2.1.17). Catalysed by enoyl-CoA hydratase: CVS48_04135; 3-hydroxyacyl-CoA dehydrogenase / enoyl-CoA hydratase / 3-hydroxybutyryl-CoA epimerase: CVS48_23850.
3. (S)-3-Hydroxyhexadecanoyl-CoA <=> 3-Oxopalmitoyl-CoA. (S)-3-Hydroxyhexadecanoyl-CoA + NAD+ <=> 3-Oxopalmitoyl-CoA + NADH + H+ (R04737, EC 1.1.1.35). Catalysed by 3-hydroxyacyl-CoA dehydrogenase / enoyl-CoA hydratase / 3-hydroxybutyryl-CoA epimerase: CVS48_23850; 3-hydroxyacyl-CoA dehydrogenase: CVS48_20600, CVS48_23860, CVS48_25570.
4. 3-Oxopalmitoyl-CoA <=> Tetradecanoyl-CoA + Acetyl-CoA. Tetradecanoyl-CoA + Acetyl-CoA <=> CoA + 3-Oxopalmitoyl-CoA (R03991, EC 2.3.1.16). Catalysed by acetyl-CoA acyltransferase: CVS48_08650, CVS48_20605, CVS48_21835, CVS48_23865.
5. Tetradecanoyl-CoA => trans-Tetradec-2-enoyl-CoA. Tetradecanoyl-CoA + FAD <=> trans-Tetradec-2-enoyl-CoA + FADH2 (R03990, EC 1.3.8.7, 1.3.8.8, 1.3.99.-). Catalysed by acyl-CoA dehydrogenase: CVS48_01205, CVS48_09765, CVS48_11225, CVS48_17050, CVS48_19505, CVS48_23445; long-chain-acyl-CoA dehydrogenase: CVS48_25880; acyl-CoA dehydrogenase: CVS48_23840.
6. trans-Tetradec-2-enoyl-CoA <=> (S)-3-Hydroxytetradecanoyl-CoA. (S)-3-Hydroxytetradecanoyl-CoA <=> trans-Tetradec-2-enoyl-CoA + H2O (R04740, EC 4.2.1.17). Catalysed by enoyl-CoA hydratase: CVS48_04135; 3-hydroxyacyl-CoA dehydrogenase / enoyl-CoA hydratase / 3-hydroxybutyryl-CoA epimerase: CVS48_23850.
7. (S)-3-Hydroxytetradecanoyl-CoA <=> 3-Oxotetradecanoyl-CoA. (S)-3-Hydroxytetradecanoyl-CoA + NAD+ <=> 3-Oxotetradecanoyl-CoA + NADH (R04739, EC 1.1.1.35). Catalysed by 3-hydroxyacyl-CoA dehydrogenase / enoyl-CoA hydratase / 3-hydroxybutyryl-CoA epimerase: CVS48_23850; 3-hydroxyacyl-CoA dehydrogenase: CVS48_20600, CVS48_23860, CVS48_25570.
8. 3-Oxotetradecanoyl-CoA <=> Lauroyl-CoA + Acetyl-CoA. Lauroyl-CoA + Acetyl-CoA <=> CoA + 3-Oxotetradecanoyl-CoA (R03858, EC 2.3.1.16). Catalysed by acetyl-CoA acyltransferase: CVS48_08650, CVS48_20605, CVS48_21835, CVS48_23865.
9. Lauroyl-CoA => 2-trans-Dodecenoyl-CoA. Lauroyl-CoA + FAD <=> 2-trans-Dodecenoyl-CoA + FADH2 (R03857, EC 1.3.8.7, 1.3.8.8, 1.3.99.-). Catalysed by acyl-CoA dehydrogenase: CVS48_01205, CVS48_09765, CVS48_11225, CVS48_17050, CVS48_19505, CVS48_23445; long-chain-acyl-CoA dehydrogenase: CVS48_25880; acyl-CoA dehydrogenase: CVS48_23840.
10. 2-trans-Dodecenoyl-CoA <=> (S)-3-Hydroxydodecanoyl-CoA. (S)-3-Hydroxydodecanoyl-CoA <=> 2-trans-Dodecenoyl-CoA + H2O (R04170, EC 4.2.1.17). Catalysed by enoyl-CoA hydratase: CVS48_04135; 3-hydroxyacyl-CoA dehydrogenase / enoyl-CoA hydratase / 3-hydroxybutyryl-CoA epimerase: CVS48_23850.
11. (S)-3-Hydroxydodecanoyl-CoA <=> 3-Oxododecanoyl-CoA. (S)-3-Hydroxydodecanoyl-CoA + NAD+ <=> 3-Oxododecanoyl-CoA + NADH + H+ (R04741, EC 1.1.1.35). Catalysed by 3-hydroxyacyl-CoA dehydrogenase / enoyl-CoA hydratase / 3-hydroxybutyryl-CoA epimerase: CVS48_23850; 3-hydroxyacyl-CoA dehydrogenase: CVS48_20600, CVS48_23860, CVS48_25570.
12. 3-Oxododecanoyl-CoA <=> Decanoyl-CoA + Acetyl-CoA. Decanoyl-CoA + Acetyl-CoA <=> CoA + 3-Oxododecanoyl-CoA (R04742, EC 2.3.1.16). Catalysed by acetyl-CoA acyltransferase: CVS48_08650, CVS48_20605, CVS48_21835, CVS48_23865.
13. Decanoyl-CoA => trans-Dec-2-enoyl-CoA. Decanoyl-CoA + FAD <=> trans-Dec-2-enoyl-CoA + FADH2 (R04754, EC 1.3.8.7, 1.3.8.8, 1.3.99.-). Catalysed by acyl-CoA dehydrogenase: CVS48_01205, CVS48_09765, CVS48_11225, CVS48_17050, CVS48_19505, CVS48_23445; long-chain-acyl-CoA dehydrogenase: CVS48_25880; acyl-CoA dehydrogenase: CVS48_23840.
14. trans-Dec-2-enoyl-CoA <=> (S)-Hydroxydecanoyl-CoA. (S)-Hydroxydecanoyl-CoA <=> trans-Dec-2-enoyl-CoA + H2O (R04744, EC 4.2.1.17). Catalysed by enoyl-CoA hydratase: CVS48_04135; 3-hydroxyacyl-CoA dehydrogenase / enoyl-CoA hydratase / 3-hydroxybutyryl-CoA epimerase: CVS48_23850.
15. (S)-Hydroxydecanoyl-CoA <=> 3-Oxodecanoyl-CoA. (S)-Hydroxydecanoyl-CoA + NAD+ <=> 3-Oxodecanoyl-CoA + NADH + H+ (R04743, EC 1.1.1.35). Catalysed by 3-hydroxyacyl-CoA dehydrogenase: CVS48_20600, CVS48_23860, CVS48_25570.
16. 3-Oxodecanoyl-CoA <=> Octanoyl-CoA + Acetyl-CoA. Octanoyl-CoA + Acetyl-CoA <=> CoA + 3-Oxodecanoyl-CoA (R03778, EC 2.3.1.16). Catalysed by acetyl-CoA acyltransferase: CVS48_08650, CVS48_20605, CVS48_21835, CVS48_23865.
17. Octanoyl-CoA => trans-Oct-2-enoyl-CoA. Octanoyl-CoA + FAD <=> trans-Oct-2-enoyl-CoA + FADH2 (R03777, EC 1.3.8.7, 1.3.8.8, 1.3.99.-). Catalysed by acyl-CoA dehydrogenase: CVS48_01205, CVS48_09765, CVS48_11225, CVS48_17050, CVS48_19505, CVS48_23445; long-chain-acyl-CoA dehydrogenase: CVS48_25880; acyl-CoA dehydrogenase: CVS48_23840.
18. trans-Oct-2-enoyl-CoA <=> (S)-3-Hydroxyoctanoyl-CoA. (S)-3-Hydroxyoctanoyl-CoA <=> trans-Oct-2-enoyl-CoA + H2O (R04746, EC 4.2.1.17). Catalysed by enoyl-CoA hydratase: CVS48_04135; 3-hydroxyacyl-CoA dehydrogenase / enoyl-CoA hydratase / 3-hydroxybutyryl-CoA epimerase: CVS48_23850.
19. (S)-3-Hydroxyoctanoyl-CoA <=> 3-Oxooctanoyl-CoA. (S)-3-Hydroxyoctanoyl-CoA + NAD+ <=> 3-Oxooctanoyl-CoA + NADH + H+ (R04745, EC 1.1.1.35). Catalysed by 3-hydroxyacyl-CoA dehydrogenase / enoyl-CoA hydratase / 3-hydroxybutyryl-CoA epimerase: CVS48_23850; 3-hydroxyacyl-CoA dehydrogenase: CVS48_20600, CVS48_23860, CVS48_25570.
20. 3-Oxooctanoyl-CoA <=> Hexanoyl-CoA + Acetyl-CoA. Hexanoyl-CoA + Acetyl-CoA <=> CoA + 3-Oxooctanoyl-CoA (R04747, EC 2.3.1.16). Catalysed by acetyl-CoA acyltransferase: CVS48_08650, CVS48_20605, CVS48_21835, CVS48_23865.
21. Hexanoyl-CoA => trans-Hex-2-enoyl-CoA. Hexanoyl-CoA + FAD <=> trans-Hex-2-enoyl-CoA + FADH2 (R04751, EC 1.3.8.1, 1.3.8.7, 1.3.8.8, 1.3.99.-). Catalysed by butyryl-CoA dehydrogenase: CVS48_19990; acyl-CoA dehydrogenase: CVS48_01205, CVS48_09765, CVS48_11225, CVS48_17050, CVS48_19505, CVS48_23445; long-chain-acyl-CoA dehydrogenase: CVS48_25880; acyl-CoA dehydrogenase: CVS48_23840.
22. trans-Hex-2-enoyl-CoA <=> (S)-Hydroxyhexanoyl-CoA. (S)-Hydroxyhexanoyl-CoA <=> trans-Hex-2-enoyl-CoA + H2O (R04749, EC 4.2.1.17). Catalysed by enoyl-CoA hydratase: CVS48_04135; 3-hydroxyacyl-CoA dehydrogenase / enoyl-CoA hydratase / 3-hydroxybutyryl-CoA epimerase: CVS48_23850.
23. (S)-Hydroxyhexanoyl-CoA <=> 3-Oxohexanoyl-CoA. (S)-Hydroxyhexanoyl-CoA + NAD+ <=> 3-Oxohexanoyl-CoA + NADH + H+ (R04748, EC 1.1.1.35). Catalysed by 3-hydroxyacyl-CoA dehydrogenase / enoyl-CoA hydratase / 3-hydroxybutyryl-CoA epimerase: CVS48_23850; 3-hydroxyacyl-CoA dehydrogenase: CVS48_20600, CVS48_23860, CVS48_25570.
24. 3-Oxohexanoyl-CoA <=> Butanoyl-CoA + Acetyl-CoA. Acetyl-CoA + Butanoyl-CoA <=> CoA + 3-Oxohexanoyl-CoA (R01177, EC 2.3.1.16, 2.3.1.9). Catalysed by acetyl-CoA C-acetyltransferase: CVS48_05515, CVS48_08650, CVS48_20605, CVS48_23430, CVS48_23845; acetyl-CoA acyltransferase: CVS48_08650, CVS48_20605, CVS48_21835, CVS48_23865.
25. Butanoyl-CoA <=> Crotonoyl-CoA. Butanoyl-CoA + FAD <=> FADH2 + Crotonoyl-CoA (R01175, EC 1.3.8.1, 1.3.8.7, 1.3.99.-). Catalysed by butyryl-CoA dehydrogenase: CVS48_19990; acyl-CoA dehydrogenase: CVS48_01205, CVS48_09765, CVS48_11225, CVS48_17050, CVS48_19505, CVS48_23445; acyl-CoA dehydrogenase: CVS48_23840.
26. Crotonoyl-CoA <=> (S)-3-Hydroxybutanoyl-CoA. (S)-3-Hydroxybutanoyl-CoA <=> Crotonoyl-CoA + H2O (R03026, EC 4.2.1.17). Catalysed by enoyl-CoA hydratase: CVS48_04135; 3-hydroxyacyl-CoA dehydrogenase / enoyl-CoA hydratase / 3-hydroxybutyryl-CoA epimerase: CVS48_23850.
27. (S)-3-Hydroxybutanoyl-CoA <=> Acetoacetyl-CoA. (S)-3-Hydroxybutanoyl-CoA + NAD+ <=> Acetoacetyl-CoA + NADH + H+ (R01975, EC 1.1.1.35). Catalysed by 3-hydroxyacyl-CoA dehydrogenase / enoyl-CoA hydratase / 3-hydroxybutyryl-CoA epimerase: CVS48_23850; 3-hydroxyacyl-CoA dehydrogenase: CVS48_20600, CVS48_23860, CVS48_25570.
28. Acetoacetyl-CoA <=> Acetyl-CoA. 2 Acetyl-CoA <=> CoA + Acetoacetyl-CoA (R00238, EC 2.3.1.16, 2.3.1.9). Catalysed by acetyl-CoA C-acetyltransferase: CVS48_05515, CVS48_08650, CVS48_20605, CVS48_23430, CVS48_23845; acetyl-CoA acyltransferase: CVS48_08650, CVS48_20605, CVS48_21835, CVS48_23865.

## Reaction sequence 3 (genes listed for only part of it)
1. Acetyl-CoA => Malonyl-CoA. ATP + Acetyl-CoA + HCO3- <=> ADP + Orthophosphate + Malonyl-CoA (R00742, EC 6.4.1.2). Catalysed by acetyl-CoA carboxylase, biotin carboxylase subunit: accC (CVS48_03180); acetyl-CoA carboxylase carboxyl transferase subunit alpha: CVS48_24045; acetyl-CoA carboxylase carboxyl transferase subunit beta: CVS48_28390; acetyl-CoA carboxylase biotin carboxyl carrier protein: CVS48_03185; acetyl-CoA/propionyl-CoA/long-chain acyl-CoA carboxylase, biotin carboxylase, biotin carboxyl carrier protein: CVS48_18480.
2. Malonyl-CoA => Malonyl-[acyl-carrier protein]. Malonyl-CoA + Acyl-carrier protein <=> CoA + Malonyl-[acyl-carrier protein] (R01626, EC 2.3.1.39). Catalysed by [acyl-carrier-protein] S-malonyltransferase: fabD (CVS48_28320).
3. From the substrate of step 1: Acetyl-CoA => Acetyl-[acyl-carrier protein]. Reaction R01624. No gene is listed for this step.
4. Acetyl-[acyl-carrier protein] + Malonyl-[acyl-carrier protein] => Acetoacetyl-[acp]. Reaction R04355 (CVS48_15420, CVS48_15405, fabF), as in step 1 of reaction sequence 1.
Alternative to steps 3-4: Acetyl-CoA + Malonyl-[acyl-carrier protein] => Acetoacetyl-[acp]. Acetyl-CoA + Malonyl-[acyl-carrier protein] <=> Acetoacetyl-[acp] + CoA + CO2 (R10707, EC 2.3.1.180). Catalysed by 3-oxoacyl-[acyl-carrier-protein] synthase III: CVS48_06920, CVS48_28325.

## Further reactions
Hexadecanoic acid => Palmitoyl-CoA. ATP + Hexadecanoic acid + CoA <=> AMP + Palmitoyl-CoA + Diphosphate (R01280, EC 6.2.1.3). Catalysed by long-chain-fatty-acid---CoA ligase: CVS48_01895, CVS48_02350, CVS48_07560, CVS48_11220, CVS48_21840, CVS48_23515, CVS48_23880.
Hexadecanoyl-[acp] => 3-Oxostearoyl-[acp]. Hexadecanoyl-[acp] + Malonyl-[acyl-carrier protein] <=> 3-Oxostearoyl-[acp] + Acyl-carrier protein + CO2 (R07762, EC 2.3.1.179, 2.3.1.41). Catalysed by 3-oxoacyl-[acyl-carrier-protein] synthase I: CVS48_15420; 3-oxoacyl-[acyl-carrier-protein] synthase II: CVS48_15405, fabF.
3-Oxostearoyl-[acp] => (3R)-3-Hydroxyoctadecanoyl-[acyl-carrier protein]. 3-Oxostearoyl-[acp] + NADPH + H+ <=> (3R)-3-Hydroxyoctadecanoyl-[acyl-carrier protein] + NADP+ (R07763, EC 1.1.1.100). Catalysed by 3-oxoacyl-[acyl-carrier protein] reductase: CVS48_02240, CVS48_02395, CVS48_09030, CVS48_09215, CVS48_09320, fabG, CVS48_11200, CVS48_13635, CVS48_13950, CVS48_14115, CVS48_15410, CVS48_15830, CVS48_15980, CVS48_20845, CVS48_22615, CVS48_25885.
(3R)-3-Hydroxyoctadecanoyl-[acyl-carrier protein] => (2E)-Octadecenoyl-[acp]. (3R)-3-Hydroxyoctadecanoyl-[acyl-carrier protein] <=> (2E)-Octadecenoyl-[acp] + H2O (R07764, EC 2.3.1.-, 4.2.1.-). Catalysed by 3-hydroxyacyl-[acyl-carrier-protein] dehydratase: fabZ.
(2E)-Octadecenoyl-[acp] => Octadecanoyl-[acyl-carrier protein]. (2E)-Octadecenoyl-[acp] + NADH + H+ <=> Octadecanoyl-[acyl-carrier protein] + NAD+ (R07765, EC 1.3.1.9). Catalysed by enoyl-[acyl-carrier protein] reductase I: CVS48_02860, CVS48_13155; enoyl-[acyl-carrier protein] reductase II: CVS48_25215.
Links Stearoyl-CoA and Oleoyl-CoA. Stearoyl-CoA + 2 Ferrocytochrome b5 + Oxygen + 2 H+ <=> Oleoyl-CoA + 2 Ferricytochrome b5 + 2 H2O (R02222, EC 1.14.19.1). Catalysed by stearoyl-CoA desaturase (Delta-9 desaturase): CVS48_22225.

Name of this pathway: Fatty acid metabolism - Achromobacter spanius
KEGG pathway asw01212
Class: Pathway map

## Modules complete in this genome
beta-Oxidation, acyl-CoA synthesis (M00086)
Fatty acid biosynthesis, initiation (M00082)
Fatty acid biosynthesis, elongation (M00083)
beta-Oxidation (M00087)
